Citrate cycle (TCA cycle) in Arcobacter nitrofigilis DSM 7299
Subsystem of KBase model GCF_000092245.1, a genome-scale metabolic model of Arcobacter nitrofigilis DSM 7299. It holds 8 reactions and 10 genes.
The model file names no subsystems; reactions are grouped by the subsystem or pathway that their identifiers have in BiGG, VMH, KEGG or MetaCyc, so a group may be only a fragment of its pathway.

reaction | equation | compartment | EC | gene rule | PMID
(S)-malate:NAD+ oxidoreductase | NAD + L-Malate ⇌ NADH + Oxaloacetate + H+ | cytosol | 1.1.1.299, 1.1.1.37 | ARNIT_RS09570 | -
acetyl-CoA:oxaloacetate C-acetyltransferase (thioester-hydrolysing) | H2O + Acetyl-CoA + Oxaloacetate → CoA + H+ + Citrate | cytosol | 2.3.3.1, 2.3.3.16, 2.3.3.3 | ARNIT_RS13330 | -
citrate hydro-lyase (cis-aconitate-forming) | Citrate ⇌ H2O + cis-Aconitate | cytosol | 4.2.1.3, 4.2.1.4 | ARNIT_RS06740 or ARNIT_RS09825 | -
isocitrate hydro-lyase (cis-aconitate-forming) | Isocitrate ⇌ H2O + cis-Aconitate | cytosol | 4.2.1.3 | ARNIT_RS06740 or ARNIT_RS09825 | -
Succinate:CoA ligase (ADP-forming) | ATP + CoA + Succinate ⇌ ADP + Phosphate + Succinyl-CoA | cytosol | 6.2.1.5 | ARNIT_RS13505 and ARNIT_RS13510 | -
(S)-malate hydro-lyase (fumarate-forming) | L-Malate ⇌ H2O + Fumarate | cytosol | 4.2.1.2 | (ARNIT_RS03370 and ARNIT_RS02235) or ARNIT_RS15055 | -
Isocitrate:NADP+ oxidoreductase (decarboxylating) | NADP + Isocitrate ⇌ NADPH + H+ + Oxalosuccinate | cytosol | 1.1.1.42 | ARNIT_RS09565 | -
oxalosuccinate carboxy-lyase (2-oxoglutarate-forming) | H+ + Oxalosuccinate → CO2 + 2-Oxoglutarate | cytosol | 1.1.1.42, 4.1.1.- | ARNIT_RS09565 | -

Genes: ARNIT_RS09565, ARNIT_RS09570, ARNIT_RS13505, ARNIT_RS13510, ARNIT_RS03370, ARNIT_RS02235, ARNIT_RS15055, ARNIT_RS06740, ARNIT_RS09825, ARNIT_RS13330